Porphyrin metabolism - Klebsiella michiganensis KCTC 1686
KEGG pathway kox00860
Organism: Klebsiella michiganensis KCTC 1686 (Prokaryotes > Bacteria > Enterobacteria > Klebsiella)
Genes are placed on KEGG's reference pathway by orthology. The organism may not use every step.
Class: Metabolism > Metabolism of cofactors and vitamins

[Heme biosynthesis, plants and bacteria, glutamate => heme (module M00121, complete in this genome)]
1. L-Glutamate => L-Glutamyl-tRNA(Glu). tRNA(Glu) + L-Glutamate + ATP <=> L-Glutamyl-tRNA(Glu) + Diphosphate + AMP (R05578, EC 6.1.1.17). Catalysed by glutamyl-tRNA synthetase: gltX (KOX_26785).
2. L-Glutamyl-tRNA(Glu) => (S)-4-Amino-5-oxopentanoate. L-Glutamyl-tRNA(Glu) + NADPH + H+ <=> (S)-4-Amino-5-oxopentanoate + tRNA(Glu) + NADP+ (R04109, EC 1.2.1.70). Catalysed by glutamyl-tRNA reductase: hemA (KOX_23190).
3. (S)-4-Amino-5-oxopentanoate => 5-Aminolevulinate. 5-Aminolevulinate <=> (S)-4-Amino-5-oxopentanoate (R02272, EC 5.4.3.8). Catalysed by glutamate-1-semialdehyde 2,1-aminomutase: KOX_11370.
4. 5-Aminolevulinate => Porphobilinogen. 2 5-Aminolevulinate <=> Porphobilinogen + 2 H2O (R00036, EC 4.2.1.24). Catalysed by porphobilinogen synthase: KOX_12315.
5. Porphobilinogen => Hydroxymethylbilane. 4 Porphobilinogen + H2O <=> Hydroxymethylbilane + 4 Ammonia (R00084, EC 2.5.1.61). Catalysed by hydroxymethylbilane synthase: hemC (KOX_07625).
6. Hydroxymethylbilane => Uroporphyrinogen III. Hydroxymethylbilane <=> Uroporphyrinogen III + H2O (R03165, EC 4.2.1.75). Catalysed by uroporphyrinogen-III synthase: hemD (KOX_07620).
7. Uroporphyrinogen III => Coproporphyrinogen III. Uroporphyrinogen III <=> Coproporphyrinogen III + 4 CO2 (R03197, EC 4.1.1.37). Catalysed by uroporphyrinogen decarboxylase: hemE (KOX_07980).
8. Coproporphyrinogen III => Protoporphyrinogen IX. Coproporphyrinogen III + Oxygen <=> Protoporphyrinogen IX + 2 CO2 + 2 H2O (R03220, EC 1.3.3.3). Catalysed by coproporphyrinogen III oxidase: KOX_26935. Alternatively: Coproporphyrinogen III + 2 S-Adenosyl-L-methionine <=> Protoporphyrinogen IX + 2 CO2 + 2 L-Methionine + 2 5'-Deoxyadenosine (R06895, EC 1.3.98.3). Catalysed by oxygen-independent coproporphyrinogen III oxidase: KOX_06875.
9. Protoporphyrinogen IX => Protoporphyrin. Protoporphyrinogen IX + 3 Quinone <=> Protoporphyrin + 3 Hydroquinone (R09489, EC 1.3.5.3). Catalysed by menaquinone-dependent protoporphyrinogen oxidase: hemG (KOX_07855).
10. Protoporphyrin => Heme. Protoporphyrin + Fe2+ <=> Heme + 2 H+ (R00310, EC 4.98.1.1). Catalysed by protoporphyrin/coproporphyrin ferrochelatase: hemH (KOX_13055).

[Cobalamin biosynthesis, cobyrinate a,c-diamide => cobalamin (module M00122, complete in this genome)]
1. Cob(II)yrinate a,c diamide => Adenosyl cobyrinate a,c diamide. 2 ATP + 2 Cob(II)yrinate a,c diamide + [Reduced NADPH---hemoprotein reductase] <=> 2 Triphosphate + 2 Adenosyl cobyrinate a,c diamide + [Oxidized NADPH---hemoprotein reductase] (R12184, EC 2.5.1.17). Catalysed by cob(I)alamin adenosyltransferase: KOX_14635, KOX_18380.
2. Adenosyl cobyrinate a,c diamide => Adenosyl cobyrinate hexaamide. Adenosyl cobyrinate a,c diamide + 4 L-Glutamine + 4 ATP + 4 H2O <=> Adenosyl cobyrinate hexaamide + 4 L-Glutamate + 4 Orthophosphate + 4 ADP (R05225, EC 6.3.5.10). Catalysed by adenosylcobyric acid synthase: KOX_01350.
3. Adenosyl cobyrinate hexaamide => Adenosyl cobinamide. ATP + Adenosyl cobyrinate hexaamide + (R)-1-Aminopropan-2-ol <=> ADP + Orthophosphate + Adenosyl cobinamide (R07302, EC 6.3.1.10). Catalysed by adenosylcobinamide-phosphate synthase: cobD (KOX_01425).
4. Adenosyl cobinamide => Adenosyl cobinamide phosphate. Adenosyl cobinamide + ATP <=> Adenosyl cobinamide phosphate + ADP (R05221, EC 2.7.1.156). Catalysed by adenosylcobinamide kinase / adenosylcobinamide-phosphate guanylyltransferase: cobU (KOX_01345). Alternatively: Adenosyl cobinamide + GTP <=> Adenosyl cobinamide phosphate + GDP (R06558, EC 2.7.1.156). Catalysed by adenosylcobinamide kinase / adenosylcobinamide-phosphate guanylyltransferase: cobU.
- Alternative to steps 3-4: Adenosyl cobyrinate hexaamide => Adenosyl cobinamide phosphate. Adenosyl cobyrinate hexaamide + D-1-Aminopropan-2-ol O-phosphate + ATP <=> Adenosyl cobinamide phosphate + ADP + Orthophosphate (R06529, EC 6.3.1.10). Catalysed by adenosylcobinamide-phosphate synthase: cobD.
5. Adenosyl cobinamide phosphate => Adenosine-GDP-cobinamide. Adenosyl cobinamide phosphate + GTP <=> Adenosine-GDP-cobinamide + Diphosphate (R05222, EC 2.7.7.62). Catalysed by adenosylcobinamide kinase / adenosylcobinamide-phosphate guanylyltransferase: cobU.
6. New starting compound: Dimethylbenzimidazole => N1-(5-Phospho-alpha-D-ribosyl)-5,6-dimethylbenzimidazole. Nicotinate D-ribonucleotide + Dimethylbenzimidazole <=> Nicotinate + N1-(5-Phospho-alpha-D-ribosyl)-5,6-dimethylbenzimidazole + H+ (R04148, EC 2.4.2.21). Catalysed by nicotinate-nucleotide--dimethylbenzimidazole phosphoribosyltransferase: cobT (KOX_01340).
7. N1-(5-Phospho-alpha-D-ribosyl)-5,6-dimethylbenzimidazole => alpha-Ribazole. N1-(5-Phospho-alpha-D-ribosyl)-5,6-dimethylbenzimidazole + H2O <=> alpha-Ribazole + Orthophosphate (R04594, EC 3.1.3.73). Catalysed by alpha-ribazole phosphatase: KOX_14245.
8. Adenosine-GDP-cobinamide + alpha-Ribazole => Cobamide coenzyme. Cobamide coenzyme + GMP <=> Adenosine-GDP-cobinamide + alpha-Ribazole (R05223, EC 2.7.8.26). Catalysed by adenosylcobinamide-GDP ribazoletransferase: cobS (KOX_24865).

[Siroheme biosynthesis, glutamyl-tRNA => siroheme (module M00846, complete in this genome)]
1. L-Glutamyl-tRNA(Glu) => (S)-4-Amino-5-oxopentanoate. Reaction R04109 (hemA), as in step 2 of module M00121.
2. (S)-4-Amino-5-oxopentanoate => 5-Aminolevulinate. Reaction R02272 (KOX_11370), as in step 3 of module M00121.
3. 5-Aminolevulinate => Porphobilinogen. Reaction R00036 (KOX_12315), as in step 4 of module M00121.
4. Porphobilinogen => Hydroxymethylbilane. Reaction R00084 (hemC), as in step 5 of module M00121.
5. Hydroxymethylbilane => Uroporphyrinogen III. Reaction R03165 (hemD), as in step 6 of module M00121.
6. Uroporphyrinogen III => Precorrin 2. 2 S-Adenosyl-L-methionine + Uroporphyrinogen III <=> 2 S-Adenosyl-L-homocysteine + Precorrin 2 (R03194, EC 2.1.1.107). Catalysed by uroporphyrin-III C-methyltransferase / precorrin-2 dehydrogenase / sirohydrochlorin ferrochelatase: cysG (KOX_04575), KOX_01090; uroporphyrin-III C-methyltransferase: KOX_07615.
7. Precorrin 2 => Sirohydrochlorin. Precorrin 2 + NAD+ <=> Sirohydrochlorin + NADH + H+ (R03947, EC 1.3.1.76). Catalysed by uroporphyrin-III C-methyltransferase / precorrin-2 dehydrogenase / sirohydrochlorin ferrochelatase: cysG, KOX_01090.
8. Sirohydrochlorin => Siroheme. Siroheme + 2 H+ <=> Fe2+ + Sirohydrochlorin (R02864, EC 4.99.1.4). Catalysed by uroporphyrin-III C-methyltransferase / precorrin-2 dehydrogenase / sirohydrochlorin ferrochelatase: cysG, KOX_01090.

[Cobalamin biosynthesis, anaerobic, uroporphyrinogen III => sirohydrochlorin => cobyrinate a,c-diamide (module M00924, partly present)]
1. Uroporphyrinogen III => Precorrin 2. Reaction R03194 (cysG, KOX_01090, KOX_07615), as in step 6 of module M00846.
2. Precorrin 2 => Sirohydrochlorin. Reaction R03947 (cysG, KOX_01090), as in step 7 of module M00846.
3. Sirohydrochlorin => Cobalt-sirohydrochlorin. Sirohydrochlorin + Cobalt ion <=> Cobalt-sirohydrochlorin + 2 H+ (R05807, EC 4.99.1.3). Catalysed by sirohydrochlorin cobaltochelatase: KOX_01380.
4. Cobalt-sirohydrochlorin => Cobalt-factor III. Cobalt-sirohydrochlorin + S-Adenosyl-L-methionine <=> Cobalt-factor III + S-Adenosyl-L-homocysteine (R05808, EC 2.1.1.151). Catalysed by precorrin-2/cobalt-factor-2 C20-methyltransferase: KOX_01375.
5. Cobalt-factor III => Cobalt-precorrin 4. S-Adenosyl-L-methionine + Cobalt-factor III + Reduced acceptor <=> S-Adenosyl-L-homocysteine + Cobalt-precorrin 4 + Acceptor (R11580, EC 2.1.1.272). Catalysed by precorrin-3B C17-methyltransferase / cobalt-factor III methyltransferase: cbiH (KOX_01390).
6. Cobalt-precorrin 4 => Cobalt-precorrin 5A. Cobalt-precorrin 4 + S-Adenosyl-L-methionine <=> Cobalt-precorrin 5A + S-Adenosyl-L-homocysteine (R05810, EC 2.1.1.271). Catalysed by precorrin-4/cobalt-precorrin-4 C11-methyltransferase: cbiF (KOX_01400).
7. Cobalt-precorrin 5A => Cobalt-precorrin 5B. Cobalt-precorrin 5A + H2O <=> Cobalt-precorrin 5B + Acetaldehyde (R07772, EC 3.7.1.12). Catalysed by cobalt-precorrin 5A hydrolase: KOX_01395.
8. Cobalt-precorrin 5B => Cobalt-precorrin 6. Cobalt-precorrin 5B + S-Adenosyl-L-methionine <=> Cobalt-precorrin 6 + S-Adenosyl-L-homocysteine (R07773, EC 2.1.1.195). Catalysed by cobalt-precorrin-5B (C1)-methyltransferase: cbiD (KOX_01415).
9. Cobalt-precorrin 6 => Cobalt-dihydro-precorrin 6. Cobalt-precorrin 6 + NADH + H+ <=> Cobalt-dihydro-precorrin 6 + NAD+ (R05812, EC 1.3.1.106). Catalysed by precorrin-6A/cobalt-precorrin-6A reductase: KOX_01385.
10. Cobalt-dihydro-precorrin 6 => Cobalt-precorrin 7. Cobalt-dihydro-precorrin 6 + S-Adenosyl-L-methionine <=> Cobalt-precorrin 7 + S-Adenosyl-L-homocysteine + CO2 (R07774, EC 2.1.1.196). Catalysed by cobalt-precorrin-6B (C15)-methyltransferase: KOX_01405.
11. Cobalt-precorrin 7 => Cobalt-precorrin 8. Cobalt-precorrin 7 + S-Adenosyl-L-methionine <=> Cobalt-precorrin 8 + S-Adenosyl-L-homocysteine (R07775, EC 2.1.1.289). Catalysed by cobalt-precorrin-7 (C5)-methyltransferase: KOX_01410.
12. Cobalt-precorrin 8 <=> Cobyrinate (R05814, EC 5.4.99.60). Catalysed by precorrin-8X/cobalt-precorrin-8 methylmutase: cbiC (KOX_01420).
13. Cobyrinate => Cob(II)yrinate a,c diamide. Cobyrinate + 2 L-Glutamine + 2 ATP + 2 H2O <=> Cob(II)yrinate a,c diamide + 2 L-Glutamate + 2 ADP + 2 Orthophosphate (R05815, EC 6.3.5.11). Catalysed by cobyrinic acid a,c-diamide synthase: KOX_01430.

[Cobalamin biosynthesis, aerobic, uroporphyrinogen III => precorrin 2 => cobyrinate a,c-diamide (module M00925, partly present)]
1. Uroporphyrinogen III => Precorrin 2. Reaction R03194 (cysG, KOX_01090, KOX_07615), as in step 6 of module M00846.
2. Precorrin 2 => Precorrin 3A. S-Adenosyl-L-methionine + Precorrin 2 <=> S-Adenosyl-L-homocysteine + Precorrin 3A + H+ (R03948, EC 2.1.1.130). Catalysed by precorrin-2/cobalt-factor-2 C20-methyltransferase: KOX_01375.
3. Precorrin 3A => Precorrin 3B. Reaction R05217. No gene is listed for this step.
4. Precorrin 3B => Precorrin 4. S-Adenosyl-L-methionine + Precorrin 3B <=> S-Adenosyl-L-homocysteine + Precorrin 4 (R05180, EC 2.1.1.131). Catalysed by precorrin-3B C17-methyltransferase / cobalt-factor III methyltransferase: cbiH.
5. Precorrin 4 => Precorrin 5. S-Adenosyl-L-methionine + Precorrin 4 <=> S-Adenosyl-L-homocysteine + Precorrin 5 (R05181, EC 2.1.1.133). Catalysed by precorrin-4/cobalt-precorrin-4 C11-methyltransferase: cbiF.
6. Precorrin 5 => Precorrin 6X. Reaction R05219. No gene is listed for this step.
7. Precorrin 6X => Precorrin 6Y. Precorrin 6Y + NADP+ <=> Precorrin 6X + NADPH + H+ (R05150, EC 1.3.1.54). Catalysed by precorrin-6A/cobalt-precorrin-6A reductase: KOX_01385.
8. Precorrin 6Y => Precorrin 8X. Reaction R05149. No gene is listed for this step.
9. Precorrin 8X <=> Hydrogenobyrinate (R05177, EC 5.4.99.61). Catalysed by precorrin-8X/cobalt-precorrin-8 methylmutase: cbiC.
10. Hydrogenobyrinate => Hydrogenobyrinate a,c diamide. Hydrogenobyrinate + 2 L-Glutamine + 2 ATP + 2 H2O <=> Hydrogenobyrinate a,c diamide + 2 Orthophosphate + 2 L-Glutamate + 2 ADP (R05224, EC 6.3.5.9). Catalysed by cobyrinic acid a,c-diamide synthase: KOX_01430.
11. Hydrogenobyrinate a,c diamide => Cob(II)yrinate a,c diamide. Reaction R05227. No gene is listed for this step.

[Further reactions]
- Coproporphyrin III => Fe-coproporphyrin III. Fe-coproporphyrin III + 2 H+ <=> Coproporphyrin III + Fe2+ (R11329, EC 4.99.1.9). Catalysed by protoporphyrin/coproporphyrin ferrochelatase: hemH.
- Cob(I)yrinate a,c diamide => Adenosyl cobyrinate a,c diamide. Cob(I)yrinate a,c diamide + ATP <=> Adenosyl cobyrinate a,c diamide + Triphosphate (R05220, EC 2.5.1.17). Catalysed by cob(I)alamin adenosyltransferase: KOX_14635, KOX_18380.
- Uroporphyrinogen I => Coproporphyrinogen I. Uroporphyrinogen I <=> Coproporphyrinogen I + 4 CO2 (R04972, EC 4.1.1.37). Catalysed by uroporphyrinogen decarboxylase: hemE.
- Fe2+ => Fe3+. Oxygen + 4 Fe2+ + 4 H+ <=> 4 Fe3+ + 2 H2O (R00078, EC 1.16.3.1). Catalysed by bacterioferritin: KOX_04395.
- Heme => Heme O. Heme + H2O + trans,trans-Farnesyl diphosphate <=> Heme O + Diphosphate (R07411, EC 2.5.1.141). Catalysed by heme o synthase: KOX_12700.
- Cob(I)alamin => Cobamide coenzyme. ATP + Cob(I)alamin <=> Triphosphate + Cobamide coenzyme (R01492, EC 2.5.1.154, 2.5.1.17). Catalysed by ethanolamine utilization cobalamin adenosyltransferase: KOX_27010; cob(I)alamin adenosyltransferase: KOX_14635, KOX_18380.
- L-Threonine => L-Threonine O-3-phosphate. L-Threonine + ATP <=> L-Threonine O-3-phosphate + ADP (R06531, EC 2.7.1.177). Catalysed by L-threonine kinase: KOX_01545.
- L-Threonine O-3-phosphate => D-1-Aminopropan-2-ol O-phosphate. L-Threonine O-3-phosphate <=> D-1-Aminopropan-2-ol O-phosphate + CO2 (R06530, EC 4.1.1.81). Catalysed by threonine-phosphate decarboxylase: KOX_01550.
- Cobinamide => Adenosyl cobinamide. ATP + Cobinamide <=> Triphosphate + Adenosyl cobinamide (R07268, EC 2.5.1.17). Catalysed by cob(I)alamin adenosyltransferase: KOX_14635, KOX_18380.

[Modules complete in this genome]
- Heme biosynthesis, plants and bacteria, glutamate => heme (M00121)
- Cobalamin biosynthesis, cobyrinate a,c-diamide => cobalamin (M00122)
- Siroheme biosynthesis, glutamyl-tRNA => siroheme (M00846)
